purine deoxyribonucleosides degradation II in [Clostridium] innocuum
Subsystem of I46 (AGStecher/OMM12-Resource), a genome-scale metabolic model of [Clostridium] innocuum. It holds 13 reactions and 3 genes.

- H2O + H+ + Adenosine → NH3 + Inosine in the cytosol. Adenosine aminohydrolase (EC 3.5.4.4), no gene assigned. KEGG R01560; MetaNetX MNXR95432.
- Phosphate + Inosine ⇌ Ribose 1-phosphate + HYXN in the cytosol. inosine:phosphate alpha-D-ribosyltransferase (EC 2.4.2.1), encoded by QQR25330_1 or QQR27377_1. KEGG R01863; MetaNetX MNXR103347.
- Phosphate + Deoxyinosine ⇌ HYXN + deoxyribose-1-phosphate in the cytosol. Deoxyinosine:orthophosphate ribosyltransferase (EC 2.4.2.2, 2.4.2.4), encoded by QQR25330_1 or QQR26504_1 or QQR27377_1. KEGG R02748; MetaNetX MNXR103348.
- Phosphate + Deoxyguanosine ⇌ Guanine + deoxyribose-1-phosphate in the cytosol. Deoxyguanosine:orthophosphate ribosyltransferase (EC 2.4.2.2, 2.4.2.4), encoded by QQR25330_1 or QQR26504_1 or QQR27377_1. KEGG R01969; MetaNetX MNXR103346.
- Phosphate + Guanosine ⇌ Ribose 1-phosphate + Guanine in the cytosol. guanosine:phosphate alpha-D-ribosyltransferase (EC 2.4.2.1), encoded by QQR25330_1 or QQR27377_1. KEGG R02147; MetaNetX MNXR103345.
- Phosphate + Adenosine ⇌ Adenine + Ribose 1-phosphate in the cytosol. Adenosine:phosphate alpha-D-ribosyltransferase (EC 2.4.2.1), encoded by QQR25330_1 or QQR27377_1. KEGG R01561; MetaNetX MNXR103343.
- Phosphate + Deoxyadenosine ⇌ Adenine + deoxyribose-1-phosphate in the cytosol. Deoxyadenosine:orthophosphate ribosyltransferase (EC 2.4.2.1), encoded by QQR25330_1 or QQR27377_1. KEGG R02557; MetaNetX MNXR103344.
- Phosphate + Deoxyuridine ⇌ Uracil + deoxyribose-1-phosphate in the cytosol. deoxyuridine:orthophosphate 2-deoxy-D-ribosyltransferase (EC 2.4.2.2, 2.4.2.4), encoded by QQR25330_1 or QQR26504_1 or QQR27377_1. KEGG R02484; MetaNetX MNXR97818.
- Phosphate + Nebularine ⇌ Ribose 1-phosphate + Purine in the cytosol. purine-nucleoside:phosphate ribosyltransferase (EC 2.4.2.1), encoded by QQR25330_1 or QQR27377_1. KEGG R08368; MetaNetX MNXR103350.
- Phosphate + N-Ribosylnicotinamide → H+ + Ribose 1-phosphate + Nicotinamide in the cytosol. N-Ribosylnicotinamide:orthophosphate ribosyltransferase (EC 2.4.2.1), encoded by QQR25330_1 or QQR27377_1. KEGG R02294; MetaNetX MNXR103048.
- Phosphate + Nicotinate D-ribonucleoside → H+ + Ribose 1-phosphate + Niacin in the cytosol. Nicotinate D-ribonucleoside:orthophosphate ribosyltransferase (EC 2.4.2.1), encoded by QQR25330_1 or QQR27377_1. KEGG R02295; MetaNetX MNXR102011.
- Phosphate + Xanthosine → Ribose 1-phosphate + XAN in the cytosol. Xanthosine:orthophosphate ribosyltransferase (EC 2.4.2.1), encoded by QQR25330_1 or QQR27377_1. KEGG R02297; MetaNetX MNXR103349.
- H2O + H+ + Deoxyadenosine → NH3 + Deoxyinosine in the cytosol. Deoxyadenosine aminohydrolase (EC 3.5.4.4), no gene assigned. KEGG R02556; MetaNetX MNXR97076.

Genes: QQR25330_1, QQR27377_1, QQR26504_1